One subsystem of AGORA2 Staphylococcus lugdunensis N920143, a genome-scale metabolic model of Staphylococcus lugdunensis N920143, version 2.01: 171 reactions and 49 genes (part 1 of 2).

1. 14-methyl-hexa-decanoyl-ACP[acyl-carrier-protein] transferase, EC 2.3.1.180
   14-methyl-hexa-decanoyl-ACP + Coenzyme A <-> acyl carrier protein + fa12coa,Anteiso-C17:0 CoA Anteisoheptadecanoyl-CoA  (cytosol)
   Genes: WP_002478301.1 or SLUG_RS08390

2. 2-methylbutanoyl-CoA[acyl-carrier-protein] transferase, EC 2.3.1.180
   2-methylbutanoyl-CoA(4-) + acyl carrier protein <-> 2-methylbutanoyl-ACP,2-methylbutyryl-ACP + Coenzyme A  (cytosol)
   Genes: WP_002478301.1 or SLUG_RS08390

3. 12-methyl-tetra-decanoyl-ACP[acyl-carrier-protein] transferase, EC 2.3.1.180
   12-methyl-tetra-decanoyl-ACP + Coenzyme A <-> acyl carrier protein + fa4coa,Anteiso-C15:0 CoA Anteisopentadecanoyl-CoA  (cytosol)
   Genes: WP_002478301.1 or SLUG_RS08390

4. 2-methylpropionyl-CoA[acyl-carrier-protein] transferase, EC 2.3.1.180
   acyl carrier protein + isobutyryl-CoA(4-) <-> 2-methylpropionyl-ACP,isobutyryl-ACP + Coenzyme A  (cytosol)
   Genes: SLUG_RS08390 or WP_002478301.1

5. 14-methyl-pentadecanoyl-ACP[acyl-carrier-protein] transferase, EC 2.3.1.180
   14-methyl-pentadecanoyl-ACP + Coenzyme A <-> acyl carrier protein + fa6coa,Iso-C16:0 CoA Isohexadecanoyl-CoA  (cytosol)
   Genes: SLUG_RS08390 or WP_002478301.1

6. 15-methyl-hexa-decanoyl-ACP[acyl-carrier-protein] transferase, EC 2.3.1.180
   15-methyl-hexa-decanoyl-ACP + Coenzyme A <-> acyl carrier protein + fa11coa, Iso-C17:0 CoA Isoheptadecanoyl-CoA  (cytosol)
   Genes: WP_002478301.1 or SLUG_RS08390

7. 13-methyl-tetra-decanoyl-ACP[acyl-carrier-protein] transferase, EC 2.3.1.180
   13-methyl-tetra-decanoyl-ACP + Coenzyme A <-> acyl carrier protein + fa3coa,Iso-C15:0 CoA Isopentadecanoyl-CoA  (cytosol)
   Genes: SLUG_RS08390 or WP_002478301.1

8. 12-methyl-tridecanoyl-ACP[acyl-carrier-protein] transferase, EC 2.3.1.180
   12-methyl-tridecanoyl-ACP + Coenzyme A <-> acyl carrier protein + fa1coa,Iso-C14:0 CoA Isotetradecanoyl-CoA  (cytosol)
   Genes: SLUG_RS08390 or WP_002478301.1

9. 3-methylbutanoyl-CoA[acyl-carrier-protein] transferase, EC 2.3.1.180
   acyl carrier protein + Isovaleryl-CoA <-> 3-methylbutanoyl-ACP,isovaleryl-ACP + Coenzyme A  (cytosol)
   Genes: SLUG_RS08390 or WP_002478301.1

10. hexadecanoyl-ACP[acyl-carrier-protein] transferase, EC 2.3.1.180
   Coenzyme A + Palmitoyl-ACP (n-C16:0ACP) <-> acyl carrier protein + Palmitoyl-CoA (n-C16:0CoA)  (cytosol)
   Genes: SLUG_RS08390 or WP_002478301.1

11. stearyl-ACP[acyl-carrier-protein] transferase, EC 2.3.1.180
   Coenzyme A + Octadecanoyl-ACP (n-C18:0ACP) <-> acyl carrier protein + Stearoyl-CoA (n-C18:0CoA)  (cytosol)
   Genes: SLUG_RS08390 or WP_002478301.1

12. tetradecanoyl-ACP[acyl-carrier-protein] transferase, EC 2.3.1.180
   Coenzyme A + Myristoyl-ACP (n-C14:0ACP) <-> acyl carrier protein + Tetradecanoyl-CoA (n-C14:0CoA)  (cytosol)
   Genes: SLUG_RS08390 or WP_002478301.1

13. myristoyl-1-acylglycerol-3-phosphate O-acyltransferase, EC 2.3.1.51
   1-tetradecanoyl-sn-glycerol 3-phosphate + Tetradecanoyl-CoA (n-C14:0CoA) -> Coenzyme A + 1,2-ditetradecanoyl-sn-glycerol 3-phosphate  (cytosol)
   Genes: AL499_RS00395 or SLUG_RS06090

14. CDP-diacylglycerol synthetase (n-C14:0), EC 2.7.7.41
   CTP + proton + 1,2-ditetradecanoyl-sn-glycerol 3-phosphate -> CDP-1,2-ditetradecanoylglycerol + Diphosphate  (cytosol)
   Genes: AL499_RS02535 or SLUG_RS08205

15. Phosphatidylglycerol synthase (n-C14:0), EC 2.7.8.5
   CDP-1,2-ditetradecanoylglycerol + Glycerol 3-phosphate -> CMP + proton + Phosphatidylglycerophosphate (ditetradecanoyl, n-C14:0)  (cytosol)
   Genes: pgsA or SLUG_RS08090

16. stearoyl-1-acylglycerol-3-phosphate O-acyltransferase, EC 2.3.1.51
   1-octadecanoyl-sn-glycerol 3-phosphate + Stearoyl-CoA (n-C18:0CoA) -> Coenzyme A + 1,2-dioctadecanoyl-sn-glycerol 3-phosphate  (cytosol)
   Genes: SLUG_RS06090 or AL499_RS00395

17. CDP-diacylglycerol synthetase (n-C18:0), EC 2.7.7.41
   CTP + proton + 1,2-dioctadecanoyl-sn-glycerol 3-phosphate -> CDP-1,2-dioctadecanoylglycerol + Diphosphate  (cytosol)
   Genes: AL499_RS02535 or SLUG_RS08205

18. Phosphatidylglycerol synthase (n-C18:0), EC 2.7.8.5
   CDP-1,2-dioctadecanoylglycerol + Glycerol 3-phosphate -> CMP + proton + Phosphatidylglycerophosphate (dioctadecanoyl, n-C18:0)  (cytosol)
   Genes: SLUG_RS08090 or pgsA

19. phosphatidylglycerol phosphate phosphatase (n-C18:0), EC 3.1.3.27
   Water + Phosphatidylglycerophosphate (dioctadecanoyl, n-C18:0) -> Phosphatidylglycerol (dioctadecanoyl, n-C18:0) + hydrogenphosphate  (cytosol)

20. stearoyl-cardiolipin synthase, EC 2.7.8.-
   2 Phosphatidylglycerol (dioctadecanoyl, n-C18:0) <-> cardiolipin (tetraoctadecanoyl, n-C18:0) + Glycerol  (cytosol)
   Genes: SLUG_RS07950 or SLUG_RS04785

21. myristoyl-cardiolipin synthase, EC 2.7.8.-
   2 Phosphatidylglycerol (ditetradecanoyl, n-C14:0) <-> cardiolipin (tetratetradecanoyl, n-C14:0) + Glycerol  (cytosol)
   Genes: SLUG_RS07950 or SLUG_RS04785

22. palmitoyl-cardiolipin synthase, EC 2.7.8.-
   2 Phosphatidylglycerol (dihexadecanoyl, n-C16:0) <-> cardiolipin (tetrahexadecanoyl, n-C16:0) + Glycerol  (cytosol)
   Genes: SLUG_RS04785 or SLUG_RS07950

23. anteisopentadecanoyl-cardiolipin synthase, EC 2.7.8.-
   2 Phosphatidylglycerol (12-methyl-tetradecanoyl, anteiso-C15) <-> cardiolipin (12-methyl-tetradecanoyl, anteiso-C15) + Glycerol  (cytosol)
   Genes: SLUG_RS04785 or SLUG_RS07950

24. anteisoheptadecanoyl-cardiolipin synthase, EC 2.7.8.-
   2 Phosphatidylglycerol (14-methyl-hexadecanoyl, anteiso-C17) <-> cardiolipin (14-methyl-hexadecanoyl, anteiso-C17) + Glycerol  (cytosol)
   Genes: SLUG_RS04785 or SLUG_RS07950

25. isotetradecanoyl-cardiolipin synthase, EC 2.7.8.-
   2 Phosphatidylglycerol (12-methyltridecanoyl, iso-C14) <-> cardiolipin (12-methyl-tridecanoyl, iso-C14) + Glycerol  (cytosol)
   Genes: SLUG_RS04785 or SLUG_RS07950

26. isopentadecanoyl-cardiolipin synthase, EC 2.7.8.-
   2 Phosphatidylglycerol (13-methyltetradecanoyl, iso-C15) <-> cardiolipin (13-methyl-tetradecanoyl, iso-C15) + Glycerol  (cytosol)
   Genes: SLUG_RS07950 or SLUG_RS04785

27. isohexadecanoyl-cardiolipin synthase, EC 2.7.8.-
   2 Phosphatidylglycerol (14-methylpentadecanoyl, iso-C16) <-> cardiolipin (14-methyl-pentadecanoyl, iso-C16) + Glycerol  (cytosol)
   Genes: SLUG_RS04785 or SLUG_RS07950

28. isoheptadecanoyl-cardiolipin synthase, EC 2.7.8.-
   2 Phosphatidylglycerol (15-methyl-hexadecanoyl, iso-C17) <-> cardiolipin (15-methyl-hexadecanoyl, iso-C17) + Glycerol  (cytosol)
   Genes: SLUG_RS04785 or SLUG_RS07950

29. Glycerol Kinase, EC 2.7.1.30
   ATP + Glycerol -> ADP + Glycerol 3-phosphate + proton  (cytosol)
   Genes: SLUG_RS08005 or WP_002478262.1

30. glycerol-3-phosphate acyltransferase (C12:0), EC 2.3.1.15
   Dodecanoyl-ACP (n-C12:0ACP) + Glycerol 3-phosphate -> 1-acyl-sn-glycerol 3-phosphate(2-) + acyl carrier protein  (cytosol)
   Genes: SLUG_RS08395 and SLUG_RS07775

31. 1-tetradecanoyl-sn-glycerol 3-phosphate O-acyltransferase (n-C12:0), EC 2.3.1.51
   1-acyl-sn-glycerol 3-phosphate(2-) + Dodecanoyl-ACP (n-C12:0ACP) -> acyl carrier protein + 1,2-didodecanoyl-sn-glycerol 3-phosphate  (cytosol)
   Genes: SLUG_RS06090 or AL499_RS00395

32. CDP-diacylglycerol synthetase (n-C12:0), EC 2.7.7.41
   CTP + proton + 1,2-didodecanoyl-sn-glycerol 3-phosphate -> CDP-1,2-didodecanoylglycerol + Diphosphate  (cytosol)
   Genes: SLUG_RS08205 or AL499_RS02535

33. Phosphatidylglycerol synthase (n-C12:0), EC 2.7.8.5
   CDP-1,2-didodecanoylglycerol + Glycerol 3-phosphate -> CMP + proton + Phosphatidylglycerophosphate (didodecanoyl, n-C12:0)  (cytosol)
   Genes: SLUG_RS08090 or pgsA

34. Lysophospholipase L1 (2-acylglycerophosphotidate, n-C12:0), EC 3.1.1.5
   1-acyl-sn-glycerol 3-phosphate(2-) + Water -> laurate + Glycerol 3-phosphate + proton  (cytosol)
   Genes: SLUG_RS07995 or WP_002478260.1

35. glycerol-3-phosphate acyltransferase (C14:0), EC 2.3.1.15
   Glycerol 3-phosphate + Myristoyl-ACP (n-C14:0ACP) -> 1-tetradecanoyl-sn-glycerol 3-phosphate + acyl carrier protein  (cytosol)
   Genes: SLUG_RS07775 and SLUG_RS08395

36. 1-tetradecanoyl-sn-glycerol 3-phosphate O-acyltransferase (n-C14:0), EC 2.3.1.51
   1-tetradecanoyl-sn-glycerol 3-phosphate + Myristoyl-ACP (n-C14:0ACP) -> acyl carrier protein + 1,2-ditetradecanoyl-sn-glycerol 3-phosphate  (cytosol)
   Genes: AL499_RS00395 or SLUG_RS06090

37. Lysophospholipase L1 (2-acylglycerophosphotidate, n-C14:0), EC 3.1.1.5
   1-tetradecanoyl-sn-glycerol 3-phosphate + Water -> Glycerol 3-phosphate + proton + tetradecanoate (n-C14:0)  (cytosol)
   Genes: SLUG_RS07995 or WP_002478260.1

38. glycerol-3-phosphate acyltransferase (C14:1), EC 2.3.1.15
   Glycerol 3-phosphate + cis-tetradec-7-enoyl-[acyl-carrier protein] (n-C14:1) -> 1-tetradec-7-enoyl-sn-glycerol 3-phosphate + acyl carrier protein  (cytosol)
   Genes: SLUG_RS08395 and SLUG_RS07775

39. 1-tetradec-7-enoyl-sn-glycerol 3-phosphate O-acyltransferase (n-C14:1), EC 2.3.1.51
   1-tetradec-7-enoyl-sn-glycerol 3-phosphate + cis-tetradec-7-enoyl-[acyl-carrier protein] (n-C14:1) -> acyl carrier protein + 1,2-ditetradec-7-enoyl-sn-glycerol 3-phosphate  (cytosol)
   Genes: AL499_RS00395 or SLUG_RS06090

40. CDP-diacylglycerol synthetase (n-C14:1), EC 2.7.7.41
   CTP + proton + 1,2-ditetradec-7-enoyl-sn-glycerol 3-phosphate -> CDP-1,2-ditetradec-7-enoylglycerol + Diphosphate  (cytosol)
   Genes: AL499_RS02535 or SLUG_RS08205

41. Phosphatidylglycerol synthase (n-C14:1), EC 2.7.8.5
   CDP-1,2-ditetradec-7-enoylglycerol + Glycerol 3-phosphate -> CMP + proton + Phosphatidylglycerophosphate (ditetradec-7-enoyl, n-C14:1)  (cytosol)
   Genes: pgsA or SLUG_RS08090

42. Lysophospholipase L1 (2-acylglycerophosphotidate, n-C14:1), EC 3.1.1.5
   1-tetradec-7-enoyl-sn-glycerol 3-phosphate + Water -> Glycerol 3-phosphate + proton + tetradecenoate (n-C14:1)  (cytosol)
   Genes: SLUG_RS07995 or WP_002478260.1

43. glycerol-3-phosphate acyltransferase (C16:0), EC 2.3.1.15
   Glycerol 3-phosphate + Palmitoyl-ACP (n-C16:0ACP) -> 1-hexadecanoyl-sn-glycerol 3-phosphate + acyl carrier protein  (cytosol)
   Genes: SLUG_RS08395 and SLUG_RS07775

44. palmitoyl-1-acylglycerol-3-phosphate O-acyltransferase, EC 2.3.1.51
   1-hexadecanoyl-sn-glycerol 3-phosphate + Palmitoyl-CoA (n-C16:0CoA) -> Coenzyme A + 1,2-dihexadecanoyl-sn-glycerol 3-phosphate  (cytosol)
   Genes: SLUG_RS06090 or AL499_RS00395

45. CDP-diacylglycerol synthetase (n-C16:0), EC 2.7.7.41
   CTP + proton + 1,2-dihexadecanoyl-sn-glycerol 3-phosphate -> CDP-1,2-dihexadecanoylglycerol + Diphosphate  (cytosol)
   Genes: SLUG_RS08205 or AL499_RS02535

46. Phosphatidylglycerol synthase (n-C16:0), EC 2.7.8.5
   CDP-1,2-dihexadecanoylglycerol + Glycerol 3-phosphate -> CMP + proton + Phosphatidylglycerophosphate (dihexadecanoyl, n-C16:0)  (cytosol)
   Genes: SLUG_RS08090 or pgsA

47. 1-hexadecanoyl-sn-glycerol 3-phosphate O-acyltransferase (n-C16:0), EC 2.3.1.51
   1-hexadecanoyl-sn-glycerol 3-phosphate + Palmitoyl-ACP (n-C16:0ACP) -> acyl carrier protein + 1,2-dihexadecanoyl-sn-glycerol 3-phosphate  (cytosol)
   Genes: AL499_RS00395 or SLUG_RS06090

48. Lysophospholipase L1 (2-acylglycerophosphotidate, n-C16:0), EC 3.1.1.5
   1-hexadecanoyl-sn-glycerol 3-phosphate + Water -> Glycerol 3-phosphate + proton + Hexadecanoate (n-C16:0)  (cytosol)
   Genes: SLUG_RS07995 or WP_002478260.1

49. glycerol-3-phosphate acyltransferase (C16:1), EC 2.3.1.15
   Glycerol 3-phosphate + cis-hexadec-9-enoyl-[acyl-carrier protein] (n-C16:1) -> 1-hexadec-9-enoyl-sn-glycerol 3-phosphate + acyl carrier protein  (cytosol)
   Genes: SLUG_RS07775 and SLUG_RS08395

50. 1-hexadec-7-enoyl-sn-glycerol 3-phosphate O-acyltransferase (n-C16:1), EC 2.3.1.51
   1-hexadec-9-enoyl-sn-glycerol 3-phosphate + cis-hexadec-9-enoyl-[acyl-carrier protein] (n-C16:1) -> acyl carrier protein + 1,2-dihexadec-9-enoyl-sn-glycerol 3-phosphate  (cytosol)
   Genes: AL499_RS00395 or SLUG_RS06090

51. CDP-diacylglycerol synthetase (n-C16:1), EC 2.7.7.41
   CTP + proton + 1,2-dihexadec-9-enoyl-sn-glycerol 3-phosphate -> CDP-1,2-dihexadec-9-enoylglycerol + Diphosphate  (cytosol)
   Genes: SLUG_RS08205 or AL499_RS02535

52. Phosphatidylglycerol synthase (n-C16:1), EC 2.7.8.5
   CDP-1,2-dihexadec-9-enoylglycerol + Glycerol 3-phosphate -> CMP + proton + Phosphatidylglycerophosphate (dihexadec-9-enoyl, n-C16:1)  (cytosol)
   Genes: pgsA or SLUG_RS08090

53. Lysophospholipase L1 (2-acylglycerophosphotidate, n-C16:1), EC 3.1.1.5
   1-hexadec-9-enoyl-sn-glycerol 3-phosphate + Water -> Glycerol 3-phosphate + proton + Hexadecenoate (n-C16:1)  (cytosol)
   Genes: WP_002478260.1 or SLUG_RS07995

54. glycerol-3-phosphate acyltransferase (C18:0), EC 2.3.1.15
   Glycerol 3-phosphate + Octadecanoyl-ACP (n-C18:0ACP) -> 1-octadecanoyl-sn-glycerol 3-phosphate + acyl carrier protein  (cytosol)
   Genes: SLUG_RS08395 and SLUG_RS07775

55. 1-octadecanoyl-sn-glycerol 3-phosphate O-acyltransferase (n-C18:0), EC 2.3.1.51
   1-octadecanoyl-sn-glycerol 3-phosphate + Octadecanoyl-ACP (n-C18:0ACP) -> acyl carrier protein + 1,2-dioctadecanoyl-sn-glycerol 3-phosphate  (cytosol)
   Genes: SLUG_RS06090 or AL499_RS00395

56. Lysophospholipase L1 (2-acylglycerophosphotidate, n-C18:0), EC 3.1.1.5
   1-octadecanoyl-sn-glycerol 3-phosphate + Water -> Glycerol 3-phosphate + proton + octadecanoate (n-C18:0)  (cytosol)
   Genes: WP_002478260.1 or SLUG_RS07995

57. glycerol-3-phosphate acyltransferase (C18:1), EC 2.3.1.15
   Glycerol 3-phosphate + cis-octadec-11-enoyl-[acyl-carrier protein] (n-C18:1) -> 1-octadec-11-enoyl-sn-glycerol 3-phosphate + acyl carrier protein  (cytosol)
   Genes: SLUG_RS07775 and SLUG_RS08395

58. 1-octadec-7-enoyl-sn-glycerol 3-phosphate O-acyltransferase (n-C18:1), EC 2.3.1.51
   1-octadec-11-enoyl-sn-glycerol 3-phosphate + cis-octadec-11-enoyl-[acyl-carrier protein] (n-C18:1) -> acyl carrier protein + 1,2-dioctadec-11-enoyl-sn-glycerol 3-phosphate  (cytosol)
   Genes: SLUG_RS06090 or AL499_RS00395

59. CDP-diacylglycerol synthetase (n-C18:1), EC 2.7.7.41
   CTP + proton + 1,2-dioctadec-11-enoyl-sn-glycerol 3-phosphate -> CDP-1,2-dioctadec-11-enoylglycerol + Diphosphate  (cytosol)
   Genes: AL499_RS02535 or SLUG_RS08205

60. Phosphatidylglycerol synthase (n-C18:1), EC 2.7.8.5
   CDP-1,2-dioctadec-11-enoylglycerol + Glycerol 3-phosphate -> CMP + proton + Phosphatidylglycerophosphate (dioctadec-11-enoyl, n-C18:1)  (cytosol)
   Genes: SLUG_RS08090 or pgsA

61. Lysophospholipase L1 (2-acylglycerophosphotidate, n-C18:1), EC 3.1.1.5
   1-octadec-11-enoyl-sn-glycerol 3-phosphate + Water -> Glycerol 3-phosphate + proton + octadecenoate (n-C18:1)  (cytosol)
   Genes: SLUG_RS07995 or WP_002478260.1

62. anteisopentadecanoyl-glycerol-3-phosphate O-acyltransferase, EC 2.3.1.15
   fa4coa,Anteiso-C15:0 CoA Anteisopentadecanoyl-CoA + Glycerol 3-phosphate + proton -> 1-anteisopentadecanoyl-sn-glycerol 3-phosphate (12-methyl-tetradecanoyl, anteiso-C15) + Coenzyme A  (cytosol)
   Genes: SLUG_RS08395 and SLUG_RS07775

63. anteisopentadecanoyl-1-acylglycerol-3-phosphate O-acyltransferase, EC 2.3.1.51
   1-anteisopentadecanoyl-sn-glycerol 3-phosphate (12-methyl-tetradecanoyl, anteiso-C15) + fa4coa,Anteiso-C15:0 CoA Anteisopentadecanoyl-CoA -> Coenzyme A + proton + 1,2-dianteisopentadecanoyl-sn-glycerol 3-phosphate (12-methyl-tetradecanoyl, anteiso-C15)  (cytosol)
   Genes: SLUG_RS06090 or AL499_RS00395

64. anteisopentadecanoyl-phosphatidate cytidylyltransferase, EC 2.7.7.41
   CTP + proton + 1,2-dianteisopentadecanoyl-sn-glycerol 3-phosphate (12-methyl-tetradecanoyl, anteiso-C15) -> CDP-1,2-dianteisopentadecanoylglycerol (12-methyl-tetradecanoyl, anteiso-C15) + Diphosphate  (cytosol)
   Genes: AL499_RS02535 or SLUG_RS08205

65. anteisopentadecanoyl-CDPdiacylglycerolsn-glycerol-3-phosphate 3-phosphatidyltransferase, EC 2.7.8.5
   CDP-1,2-dianteisopentadecanoylglycerol (12-methyl-tetradecanoyl, anteiso-C15) + Glycerol 3-phosphate -> CMP + proton + Phosphatidylglycerophosphate (12-methyl-tetradecanoyl, anteiso-C15)  (cytosol)
   Genes: SLUG_RS08090 or pgsA

66. anteisoheptadecanoyl-glycerol-3-phosphate O-acyltransferase, EC 2.3.1.15
   fa12coa,Anteiso-C17:0 CoA Anteisoheptadecanoyl-CoA + Glycerol 3-phosphate -> 1-anteisoheptadecanoyl-sn-glycerol 3-phosphate (14-methyl-hexadecanoyl, anteiso-C17) + Coenzyme A  (cytosol)
   Genes: SLUG_RS08395 and SLUG_RS07775

67. anteisoheptadecanoyl-1-acylglycerol-3-phosphate O-acyltransferase, EC 2.3.1.51
   1-anteisoheptadecanoyl-sn-glycerol 3-phosphate (14-methyl-hexadecanoyl, anteiso-C17) + fa12coa,Anteiso-C17:0 CoA Anteisoheptadecanoyl-CoA -> Coenzyme A + 1,2-dianteisoheptadecanoyl-sn-glycerol 3-phosphate (14-methyl-hexadecanoyl, anteiso-C17)  (cytosol)
   Genes: SLUG_RS06090 or AL499_RS00395

68. anteisoheptadecanoyl-phosphatidate cytidylyltransferase, EC 2.7.7.41
   CTP + proton + 1,2-dianteisoheptadecanoyl-sn-glycerol 3-phosphate (14-methyl-hexadecanoyl, anteiso-C17) -> CDP-1,2-dianteisoheptadecanoylglycerol (14-methyl-hexadecanoyl, anteiso-C17) + Diphosphate  (cytosol)
   Genes: AL499_RS02535 or SLUG_RS08205

69. anteisoheptadecanoyl-CDPdiacylglycerolsn-glycerol-3-phosphate 3-phosphatidyltransferase, EC 2.7.8.5
   CDP-1,2-dianteisoheptadecanoylglycerol (14-methyl-hexadecanoyl, anteiso-C17) + Glycerol 3-phosphate -> CMP + proton + Phosphatidylglycerophosphate (14-methyl-hexadecanoyl, anteiso-C17)  (cytosol)
   Genes: SLUG_RS08090 or pgsA

70. anteisoheptadecanoyl-Phosphatidylglycerophosphate phosphohydrolase, EC 3.1.3.27
   Water + Phosphatidylglycerophosphate (14-methyl-hexadecanoyl, anteiso-C17) -> Phosphatidylglycerol (14-methyl-hexadecanoyl, anteiso-C17) + hydrogenphosphate  (cytosol)

71. anteisoheptadecanoyl-CDPdiacylglycerol-serine O-phosphatidyltransferase, EC 2.7.8.8
   CDP-1,2-dianteisoheptadecanoylglycerol (14-methyl-hexadecanoyl, anteiso-C17) + L-serine -> CMP + proton + Phosphatidylserine (14-methyl-hexadecanoyl, anteiso-C17)  (cytosol)

72. anteisoheptadecanoyl-phosphatidylserine decarboxylase, EC 4.1.1.65
   proton + Phosphatidylserine (14-methyl-hexadecanoyl, anteiso-C17) -> Carbon dioxide + Phosphatidylethanolamine (14-methyl-hexadecanoyl, anteiso-C17)  (cytosol)

73. anteisoheptadecanoyl-phosphatidic acid phosphatase, EC 3.1.3.4
   Water + 1,2-dianteisoheptadecanoyl-sn-glycerol 3-phosphate (14-methyl-hexadecanoyl, anteiso-C17) -> 1,2-Dianteisoheptadecanoyl-sn-glycerol + hydrogenphosphate  (cytosol)

74. anteisoheptadecanoyl-UDP-glucosyltransferase (monoglucosyl)
   1,2-Dianteisoheptadecanoyl-sn-glycerol + UDPglucose <-> proton + Monoglucosyl-1,2 dianteisoheptadecanoylglycerol + UDP  (cytosol)
   Genes: SLUG_RS09270

75. anteisoheptadecanoyl-UDP-glucosyltransferase (diglucosyl)
   Monoglucosyl-1,2 dianteisoheptadecanoylglycerol + UDPglucose <-> Diglucosyl-1,2 dianteisoheptadecanoylglycerol + proton + UDP  (cytosol)
   Genes: SLUG_RS09270

76. anteisoheptadecanoyl-Diacylglycerol kinase, EC 2.7.1.107
   1,2-Dianteisoheptadecanoyl-sn-glycerol + ATP -> ADP + proton + 1,2-dianteisoheptadecanoyl-sn-glycerol 3-phosphate (14-methyl-hexadecanoyl, anteiso-C17)  (cytosol)
   Genes: WP_002477949.1

77. isotetradecanoyl-glycerol-3-phosphate O-acyltransferase, EC 2.3.1.15
   Glycerol 3-phosphate + proton + fa1coa,Iso-C14:0 CoA Isotetradecanoyl-CoA -> 1-isotetradecanoyl-sn-glycerol 3-phosphate (12-methyl-tridecanoyl, iso-C14) + Coenzyme A  (cytosol)
   Genes: SLUG_RS07775 and SLUG_RS08395

78. isotetradecanoyl-1-acylglycerol-3-phosphate O-acyltransferase, EC 2.3.1.51
   1-isotetradecanoyl-sn-glycerol 3-phosphate (12-methyl-tridecanoyl, iso-C14) + fa1coa,Iso-C14:0 CoA Isotetradecanoyl-CoA -> Coenzyme A + proton + 1,2-diisotetradecanoyl-sn-glycerol 3-phosphate (12-methyl-tridecanoyl, iso-C14)  (cytosol)
   Genes: SLUG_RS06090 or AL499_RS00395

79. isotetradecanoyl-phosphatidate cytidylyltransferase, EC 2.7.7.41
   CTP + proton + 1,2-diisotetradecanoyl-sn-glycerol 3-phosphate (12-methyl-tridecanoyl, iso-C14) -> CDP-1,2-diisotetradecanoylglycerol (12-methyl-tridecanoyl, iso-C14) + Diphosphate  (cytosol)
   Genes: AL499_RS02535 or SLUG_RS08205

80. isotetradecanoyl-CDPdiacylglycerolsn-glycerol-3-phosphate 3-phosphatidyltransferase, EC 2.7.8.5
   CDP-1,2-diisotetradecanoylglycerol (12-methyl-tridecanoyl, iso-C14) + Glycerol 3-phosphate -> CMP + proton + Phosphatidylglycerophosphate (12-methyltridecanoyl, iso-C14)  (cytosol)
   Genes: pgsA or SLUG_RS08090

81. isopentadecanoyl-glycerol-3-phosphate O-acyltransferase, EC 2.3.1.15
   Glycerol 3-phosphate + proton + fa3coa,Iso-C15:0 CoA Isopentadecanoyl-CoA -> 1-isopentadecanoyl-sn-glycerol 3-phosphate (13-methyl-tetradecanoyl, iso-C15) + Coenzyme A  (cytosol)
   Genes: SLUG_RS08395 and SLUG_RS07775

82. isopentadecanoyl-1-acylglycerol-3-phosphate O-acyltransferase, EC 2.3.1.51
   1-isopentadecanoyl-sn-glycerol 3-phosphate (13-methyl-tetradecanoyl, iso-C15) + fa3coa,Iso-C15:0 CoA Isopentadecanoyl-CoA -> Coenzyme A + proton + 1,2-diisopentadecanoyl-sn-glycerol 3-phosphate (13-methyl-tetradecanoyl, iso-C15)  (cytosol)
   Genes: SLUG_RS06090 or AL499_RS00395

83. isopentadecanoyl-phosphatidate cytidylyltransferase, EC 2.7.7.41
   CTP + proton + 1,2-diisopentadecanoyl-sn-glycerol 3-phosphate (13-methyl-tetradecanoyl, iso-C15) -> CDP-1,2-diisopentadecanoylglycerol (13-methyl-tetradecanoyl, iso-C15) + Diphosphate  (cytosol)
   Genes: AL499_RS02535 or SLUG_RS08205

Subsystem: Glycerophospholipid metabolism